One subsystem of Generated by homology with MetaCyc database (JunGeng/Microbiota-D3), a genome-scale metabolic model of an organism or community that the file does not name: 8 reactions and 10 genes.

reaction | equation | compartment | EC | gene rule | PMID
L-lactate dehydrogenase | (S)-lactate + NAD+ <-> NADH + H+ + pyruvate | system | 1.1.1.27 | WP_004610765.1 | -
D-lactate dehydrogenase | NADH + H+ + pyruvate -> (R)-lactate + NAD+ | system | 1.1.1.28 | WP_004609834.1 | -
2,3-bisphosphoglycerate-independent phosphoglycerate mutase;2,3-bisphosphoglycerate-dependent phosphoglycerate mutase;cofactor-independent phosphoglycerate mutase | 2-phospho-D-glycerate <-> 3-phospho-D-glycerate | system | 5.4.2.12 | WP_004609077.1 | -
phosphoglycerate kinase;3-phosphoglycerate kinase | ATP + 3-phospho-D-glycerate <-> ADP + 3-phospho-D-glyceroyl-phosphate | system | 2.7.2.3 | WP_004610966.1 | -
glyceraldehyde-3-phosphate dehydrogenase;NAD-dependent glyceraldehyde-3-phosphate dehydrogenase;NAD+-dependent glyceraldehyde-3-phosphate dehydrogenase;glyceraldehyde 3-phosphate dehydrogenase | D-glyceraldehyde 3-phosphate + NAD+ + phosphate <-> 3-phospho-D-glyceroyl-phosphate + NADH + H+ | system | 1.2.1.12 | WP_039904727.1 | -
transketolase;D-fructose 6-phosphate:D-glyceraldehyde-3-phosphate glycolaldehydetransferase | D-erythrose 4-phosphate + D-xylulose 5-phosphate <-> beta-D-fructofuranose 6-phosphate + D-glyceraldehyde 3-phosphate | system | 2.2.1.1 | WP_004609758.1 | -
enolase;phosphoglycerate enolase;phosphopyruvate hydratase | 2-phospho-D-glycerate <-> phosphoenolpyruvate + H2O | system | 4.2.1.11 | WP_004608732.1 or WP_004609177.1 | -
pyruvate kinase | ADP + phosphoenolpyruvate + H+ -> ATP + pyruvate | system | 2.7.1.40 | WP_004609165.1 or WP_004609899.1 | -

Subsystem: superpathway of glucose and xylose degradation